A KEGG organism pathway
Organism: Staphylococcus aureus subsp. aureus Mu3 (MRSA/hetero-VISA) (Prokaryotes > Bacteria > Bacilli > Staphylococcus)
Projected from a reference pathway through KEGG orthologs, so not all of it need apply to this organism.

Reaction sequence 1:
(1) Nitrate => Nitrite. Nitrite + Acceptor + H2O <=> Nitrate + Reduced acceptor (R00798, EC 1.7.99.-). Catalysed by nitrate reductase / nitrite oxidoreductase, alpha subunit: narG (SAHV_2381); nitrate reductase / nitrite oxidoreductase, beta subunit: narH (SAHV_2380); nitrate reductase gamma subunit: narI (SAHV_2378). Alternatively: Nitrate + Hydroquinone <=> Nitrite + Quinone + H2O (R09497, EC 1.7.5.1). Catalysed by nitrate reductase / nitrite oxidoreductase, alpha subunit: narG; nitrate reductase / nitrite oxidoreductase, beta subunit: narH; nitrate reductase gamma subunit: narI.
(2) Nitrite => Ammonia. Ammonia + 3 NAD+ + 2 H2O <=> Nitrite + 3 NADH + 3 H+ (R00787, EC 1.7.1.4). Catalysed by nitrite reductase [NAD(P)H] small subunit: nasE (SAHV_2383); nitrite reductase [NAD(P)H] large subunit: nasD (SAHV_2384).

Name of this pathway: Nitrogen cycle - Staphylococcus aureus subsp. aureus Mu3 (MRSA/hetero-VISA)
KEGG pathway saw01310
Class: Pathway map
